Lachnobacterium_bovis_NK4B19_[LacbovNK4B19_FD]-draft (thh32/MiMiC2): streptorubin B biosynthesis
Organism: Lachnobacterium bovis NK4B19
32 reactions and 3 genes.

- NADP + R-3-hydroxypalmitoyl-acyl-carrierprotein- <-> H+ + NADPH + 3-oxohexadecanoyl-acp in the cytosol. (3R)-3-Hydroxypalmitoyl-[acyl-carrier-protein]:NADP+ oxidoreductase (EC 1.1.1.100), encoded by scaffold00025_18682_19395.
- NADP + D-3-Hydroxyhexanoyl-[acp] <-> H+ + NADPH + 3-Oxohexanoyl-[acp] in the cytosol. (3R)-3-Hydroxyhexanoyl-[acyl-carrier-protein]:NADP+ oxidoreductase (EC 1.1.1.100), encoded by scaffold00025_18682_19395.
- NADP + (R)-3-Hydroxybutanoyl-[acyl-carrier protein] <-> H+ + NADPH + Acetoacetyl-ACP in the cytosol. (3R)-3-Hydroxybutanoyl-[acyl-carrier protein]:NADP+ oxidoreductase (EC 1.1.1.100), encoded by scaffold00025_18682_19395.
- NADP + D-3-Hydroxydodecanoyl-[acp] <-> H+ + NADPH + 3-oxododecanoyl-acp in the cytosol. (3R)-3-Hydroxydodecanoyl-[acyl-carrier-protein]:NADP+ oxidoreductase (EC 1.1.1.100), encoded by scaffold00025_18682_19395.
- NADP + (R)-3-Hydroxyoctanoyl-[acyl-carrier protein] <-> H+ + NADPH + 3-oxooctanoyl-acp in the cytosol. (3R)-3-Hydroxyoctanoyl-[acyl-carrier-protein]:NADP+ oxidoreductase (EC 1.1.1.100), encoded by scaffold00025_18682_19395.
- NADP + HMA <-> H+ + NADPH + 3-oxotetradecanoyl-acp in the cytosol. (3R)-3-Hydroxytetradecanoyl-[acyl-carrier-protein]:NADP+ oxidoreductase (EC 1.1.1.100), encoded by scaffold00025_18682_19395.
- H+ + Octanoyl-ACP + Malonyl-acyl-carrierprotein- -> CO2 + 3-oxodecanoyl-acp + ACP in the cytosol. Octanoyl-[acyl-carrier protein]:malonyl-[acyl-carrier-protein] C-acyltransferase (decarboxylating) (EC 2.3.1.179, 2.3.1.41), encoded by scaffold00025_19443_20684 or scaffold00025_14678_15601.
- H+ + NADPH + 3-oxodecanoyl-acp -> NADP + (R)-3-Hydroxydecanoyl-[acyl-carrier protein] in the cytosol. (3R)-3-Hydroxydecanoyl-[acyl-carrier-protein]:NADP+ oxidoreductase (EC 1.1.1.100), encoded by scaffold00025_18682_19395.
- Acetyl-CoA + ACP <-> CoA + Acetyl-ACP in the cytosol. acetyl-CoA:[acyl-carrier-protein] S-acetyltransferase (EC 2.3.1.180), encoded by scaffold00025_14678_15601.
- H+ + Malonyl-acyl-carrierprotein- + Acetyl-ACP -> CO2 + Acetoacetyl-ACP + ACP in the cytosol. Acyl-[acyl-carrier-protein]:malonyl-[acyl-carrier-protein] C-acyltransferase (decarboxylating) (EC 2.3.1.179, 2.3.1.41), encoded by scaffold00025_19443_20684 or scaffold00025_14678_15601.
- H+ + Malonyl-acyl-carrierprotein- + Myristoyl-ACP -> CO2 + 3-oxohexadecanoyl-acp + ACP in the cytosol. Tetradecanoyl-[acyl-carrier protein]:malonyl-[acyl-carrier-protein] C-acyltransferase (decarboxylating) (EC 2.3.1.179, 2.3.1.41), encoded by scaffold00025_19443_20684 or scaffold00025_14678_15601.
- H+ + Malonyl-acyl-carrierprotein- + Dodecanoyl-ACP -> CO2 + 3-oxotetradecanoyl-acp + ACP in the cytosol. dodecanoyl-[acyl-carrier-protein]:malonyl-[acyl-carrier-protein] C-acyltransferase (decarboxylating) (EC 2.3.1.179, 2.3.1.41), encoded by scaffold00025_19443_20684 or scaffold00025_14678_15601.
- H+ + Malonyl-acyl-carrierprotein- + Butyryl-ACP -> CO2 + 3-Oxohexanoyl-[acp] + ACP in the cytosol. butyryl-[acyl-carrier protein]:malonyl-[acyl-carrier-protein] C-acyltransferase (decarboxylating) (EC 2.3.1.179, 2.3.1.41), encoded by scaffold00025_19443_20684 or scaffold00025_14678_15601.
- H+ + Malonyl-acyl-carrierprotein- + Decanoyl-ACP -> CO2 + 3-oxododecanoyl-acp + ACP in the cytosol. Decanoyl-[acyl-carrier protein]:malonyl-[acyl-carrier-protein] C-acyltransferase (decarboxylating) (EC 2.3.1.179, 2.3.1.41), encoded by scaffold00025_19443_20684 or scaffold00025_14678_15601.
- H+ + Malonyl-acyl-carrierprotein- + Hexanoyl-ACP -> CO2 + 3-oxooctanoyl-acp + ACP in the cytosol. hexanoyl-[acyl-carrier protein]:malonyl-[acyl-carrier-protein] C-acyltransferase (decarboxylating) (EC 2.3.1.179, 2.3.1.41), encoded by scaffold00025_19443_20684 or scaffold00025_14678_15601.
- H+ + Malonyl-acyl-carrierprotein- + cis-dec-3-enoyl-[acyl-carrier protein] -> CO2 + ACP + 3-oxo-cis-dodec-5-enoyl-[acyl-carrier protein] in the cytosol. 3-oxoacyl-[acyl-carrier-protein] synthase (n-C12:1) (EC 2.3.1.179, 2.3.1.41), encoded by scaffold00025_19443_20684.
- H+ + NADPH + 3-oxo-cis-dodec-5-enoyl-[acyl-carrier protein] <-> NADP + (R)-3-hydroxy-cis-dodec-5-enoyl-[acyl-carrier protein] in the cytosol. 3-oxoacyl-[acyl-carrier-protein] reductase (n-C12:1) (EC 1.1.1.100), encoded by scaffold00025_18682_19395.
- H+ + Malonyl-acyl-carrierprotein- + cis-dodec-5-enoyl-[acyl-carrier protein] -> CO2 + ACP + 3-oxo-cis-myristol-7-eoyl-[acyl-carrier protein] in the cytosol. 3-oxoacyl-[acyl-carrier-protein] synthase (n-C14:1) (EC 2.3.1.179, 2.3.1.41), encoded by scaffold00025_19443_20684.
- H+ + NADPH + 3-oxo-cis-myristol-7-eoyl-[acyl-carrier protein] <-> NADP + (R)-3-hydroxy-cis-myristol-7-eoyl-[acyl-carrier protein] in the cytosol. 3-oxoacyl-[acyl-carrier-protein] reductase (n-C14:1) (EC 1.1.1.100), encoded by scaffold00025_18682_19395.
- H+ + Malonyl-acyl-carrierprotein- + Tetradecenoyl-ACP -> CO2 + ACP + 3-oxo-cis-palm-9-eoyl-[acyl-carrier protein] in the cytosol. 3-oxoacyl-[acyl-carrier-protein] synthase (n-C16:1) (EC 2.3.1.179, 2.3.1.41), encoded by scaffold00025_19443_20684.
- H+ + NADPH + 3-oxo-cis-palm-9-eoyl-[acyl-carrier protein] <-> NADP + (R)-3-hydroxy-cis-palm-9-eoyl-[acyl-carrier protein] in the cytosol. 3-oxoacyl-[acyl-carrier-protein] reductase (n-C16:1) (EC 1.1.1.100), encoded by scaffold00025_18682_19395.
- H+ + Malonyl-acyl-carrierprotein- + Palmitoyl-ACP -> CO2 + ACP + 3-Oxooctadecanoyl-[acyl-carrier protein] in the cytosol. 3-oxoacyl-[acyl-carrier-protein] synthase (n-C18:0) (EC 2.3.1.179, 2.3.1.41), encoded by scaffold00025_19443_20684.
- H+ + NADPH + 3-Oxooctadecanoyl-[acyl-carrier protein] <-> NADP + R-3-Hydroxyoctadecanoyl-acyl-carrierprotein- in the cytosol. 3-oxoacyl-[acyl-carrier-protein] reductase (n-C18:0) (EC 1.1.1.100), encoded by scaffold00025_18682_19395.
- H+ + Malonyl-acyl-carrierprotein- + Hexadecenoyl-ACP -> CO2 + ACP + 3-oxo-cis-vacc-11-enoyl-[acyl-carrier protein] in the cytosol. 3-oxoacyl-[acyl-carrier-protein] synthase (n-C18:1) (EC 2.3.1.179, 2.3.1.41), encoded by scaffold00025_19443_20684.
- H+ + NADPH + 3-oxo-cis-vacc-11-enoyl-[acyl-carrier protein] <-> NADP + (R)-3-hydroxy-cis-vacc-11-enoyl-[acyl-carrier protein] in the cytosol. 3-oxoacyl-[acyl-carrier-protein] reductase (n-C18:1) (EC 1.1.1.100), encoded by scaffold00025_18682_19395.
- H+ + Acetyl-CoA + Malonyl-acyl-carrierprotein- -> CO2 + CoA + Acetoacetyl-ACP in the cytosol. FabH (EC 2.3.1.180), encoded by scaffold00025_14678_15601.
- 12 H+ + 8 NADPH + 4 Malonyl-acyl-carrierprotein- + Iso-C6:0 ACP -> 4 H2O + 4 CO2 + 8 NADP + 4 ACP + Iso-C14:0 ACP in the cytosol. b-ketoacyl synthetase (Iso-C14:0) (EC 2.3.1.179, 2.3.1.41), encoded by scaffold00025_19443_20684.
- 12 H+ + 8 NADPH + 4 Malonyl-acyl-carrierprotein- + Iso-C7:0 ACP -> 4 H2O + 4 CO2 + 8 NADP + 4 ACP + iso-C15:0 ACP in the cytosol. b-ketoacyl synthetase (Iso-C15:0) (EC 2.3.1.179, 2.3.1.41), encoded by scaffold00025_19443_20684.
- 15 H+ + 10 NADPH + 5 Malonyl-acyl-carrierprotein- + Fatty Acid (n-C5:0 ACP) -> 5 H2O + 5 CO2 + 10 NADP + 5 ACP + pentadecanoyl-ACP (n-C15:0ACP) in the cytosol. b-ketoacyl synthetase (C15:0) (EC 2.3.1.179, 2.3.1.41), encoded by scaffold00025_19443_20684.
- 15 H+ + 10 NADPH + 5 Malonyl-acyl-carrierprotein- + Iso-C6:0 ACP -> 5 H2O + 5 CO2 + 10 NADP + 5 ACP + Iso-C16:0 ACP in the cytosol. b-ketoacyl synthetase (Iso-C16:0) (EC 2.3.1.179, 2.3.1.41), encoded by scaffold00025_19443_20684.
- 18 H+ + 12 NADPH + 6 Malonyl-acyl-carrierprotein- + Fatty Acid (n-C5:0 ACP) -> 6 H2O + 6 CO2 + 12 NADP + 6 ACP + heptadecanoyl-ACP (n-C17:0ACP) in the cytosol. b-ketoacyl synthetase (C17:0) (EC 2.3.1.179, 2.3.1.41), encoded by scaffold00025_19443_20684.
- H+ + Malonyl-acyl-carrierprotein- -> CO2 + Acetyl-ACP in the cytosol. MALONYL-ACPDECARBOX-RXN (EC 2.3.1.179, 2.3.1.41), encoded by scaffold00025_19443_20684.